Cardiolipin Biosynthesis CL(18:3(9Z,12Z,15Z)/20:4(5Z,8Z,11Z,14Z)/20:4(5Z,8Z,11Z,14Z)/20:4(8Z,11Z,14Z,17Z)) (SMP0086588, PW087607)

Organism: Caenorhabditis elegans
Category: Metabolite Pathway / Metabolic

Description
Cardiolipin (CL) is an important component of the inner mitochondrial membrane where it constitutes about 20% of the total lipid composition. It is essential for the optimal function of numerous enzymes that are involved in mitochondrial energy metabolism (Wikipedia). Cardiolipin biosynthesis occurs mainly in the mitochondria, but there also exists an alternative synthesis route for CDP-diacylglycerol that takes place in the endoplasmic reticulum. This second route may supplement this pathway. All membrane-localized enzymes are coloured dark green in the image. First, dihydroxyacetone phosphate (or glycerone phosphate) from glycolysis is used by the cytosolic enzyme glycerol-3-phosphate dehydrogenase [NAD(+)] to synthesize sn-glycerol 3-phosphate. Second, the mitochondrial outer membrane enzyme glycerol-3-phosphate acyltransferase esterifies an acyl-group to the sn-1 position of sn-glycerol 3-phosphate to form 1-acyl-sn-glycerol 3-phosphate (lysophosphatidic acid or LPA). Third, the enzyme 1-acyl-sn-glycerol-3-phosphate acyltransferase converts LPA into phosphatidic acid (PA or 1,2-diacyl-sn-glycerol 3-phosphate) by esterifying an acyl-group to the sn-2 position of the glycerol backbone. PA is then transferred to the inner mitochondrial membrane to continue cardiolipin synthesis. Fourth, magnesium-dependent phosphatidate cytidylyltransferase catalyzes the conversion of PA into CDP-diacylglycerol. Fifth, CDP-diacylglycerol--glycerol-3-phosphate 3-phosphatidyltransferase synthesizes phosphatidylglycerophosphate (PGP). Sixth, phosphatidylglycerophosphatase and protein-tyrosine phosphatase dephosphorylates PGP to form phosphatidylglycerol (PG). Last, cardiolipin synthase catalyzes the synthesis of cardiolipin by transferring a phosphatidyl group from a second CDP-diacylglycerol to PG.

Reactions
1. NADH + Dihydroxyacetone phosphate + Hydrogen Ion => NAD + Glycerol 3-phosphate; catalyst: Glycerol-3-phosphate dehydrogenase [NAD(+)], cytoplasmic (gpdh-2)
2. alpha-Linolenoyl-CoA + Glycerol 3-phosphate => Coenzyme A + LPA(18:3(9Z,12Z,15Z)/0:0); catalyst: Probable glycerol-3-phosphate acyltransferase, mitochondrial (acl-6)
3. Arachidonyl-CoA + LPA(18:3(9Z,12Z,15Z)/0:0) => Coenzyme A + PA(18:3(9Z,12Z,15Z)/20:4(5Z,8Z,11Z,14Z)); catalyst: Putative 1-acyl-sn-glycerol-3-phosphate acyltransferase acl-1 (acl-1)
4. Transport: PA(18:3(9Z,12Z,15Z)/20:4(5Z,8Z,11Z,14Z)) [Mitochondrial Outer Membrane] => PA(18:3(9Z,12Z,15Z)/20:4(5Z,8Z,11Z,14Z)) [Mitochondrial Inner Membrane]
5. Cytidine triphosphate + PA(18:3(9Z,12Z,15Z)/20:4(5Z,8Z,11Z,14Z)) => CDP-DG(18:3(9Z,12Z,15Z)/20:4(5Z,8Z,11Z,14Z)) + Pyrophosphate; catalyst: Phosphatidate cytidylyltransferase (cdgs-1); EC 2.7.7.41
6. CDP-DG(18:3(9Z,12Z,15Z)/20:4(5Z,8Z,11Z,14Z)) + Glycerol 3-phosphate => Cytidine monophosphate + PGP(18:3(9Z,12Z,15Z)/20:4(5Z,8Z,11Z,14Z)); catalyst: CDP-diacylglycerol--glycerol-3-phosphate 3-phosphatidyltransferase (pgs-1); EC 2.7.8.5
7. PGP(18:3(9Z,12Z,15Z)/20:4(5Z,8Z,11Z,14Z)) + Water => PG(18:3(9Z,12Z,15Z)/20:4(5Z,8Z,11Z,14Z)) + Phosphate; catalyst: Uncharacterized protein (F13D11.3)
8. PG(18:3(9Z,12Z,15Z)/20:4(5Z,8Z,11Z,14Z)) + CDP-DG(20:4(5Z,8Z,11Z,14Z)/20:4(8Z,11Z,14Z,17Z)) => Cytidine monophosphate + CL(18:3(9Z,12Z,15Z)/20:4(5Z,8Z,11Z,14Z)/20:4(5Z,8Z,11Z,14Z)/20:4(8Z,11Z,14Z,17Z)); catalyst: Probable cardiolipin synthase (CMP-forming) (crls-1)

Linked pathways
Glycolysis via Dihydroxyacetone phosphate

Proteins
Probable glycerol-3-phosphate dehydrogenase 2 (gpdh-2, P34517); Probable cardiolipin synthase (CMP-forming) (crls-1, O01916); Uncharacterized protein (F13D11.3, Q19388); CDP-diacylglycerol--glycerol-3-phosphate 3-phosphatidyltransferase (pgs-1, Q9BL79); Phosphatidate cytidylyltransferase (cdgs-1, P53439); Putative 1-acyl-sn-glycerol-3-phosphate acyltransferase acl-1 (acl-1, Q93841); Probable glycerol-3-phosphate acyltransferase, mitochondrial (acl-6, Q22949)

Metabolites
Arachidonyl-CoA; CDP-DG(18:3(9Z,12Z,15Z)/20:4(5Z,8Z,11Z,14Z)); CDP-DG(20:4(5Z,8Z,11Z,14Z)/20:4(8Z,11Z,14Z,17Z)); CL(18:3(9Z,12Z,15Z)/20:4(5Z,8Z,11Z,14Z)/20:4(5Z,8Z,11Z,14Z)/20:4(8Z,11Z,14Z,17Z)); Coenzyme A; Cytidine monophosphate; Cytidine triphosphate; Dihydroxyacetone phosphate; Glycerol 3-phosphate; Hydrogen Ion; LPA(18:3(9Z,12Z,15Z)/0:0); NAD; NADH; PA(18:3(9Z,12Z,15Z)/20:4(5Z,8Z,11Z,14Z)); PG(18:3(9Z,12Z,15Z)/20:4(5Z,8Z,11Z,14Z)); PGP(18:3(9Z,12Z,15Z)/20:4(5Z,8Z,11Z,14Z)); Phosphate; Pyrophosphate; Water; alpha-Linolenoyl-CoA

References
PMID 22409430, PMID 28978773, PMID 26121959, PMID 7906398, PMID 9851916, PMID 24449268